# Cardiolipin Biosynthesis CL(18:0/22:6(4Z,7Z,10Z,13Z,16Z,19Z)/14:0/20:3(11Z,14Z,17Z)) (SMP0651512)

Organism: Rattus norvegicus
Category: Metabolite Pathway / Metabolic
Propagated by homology from SMP02

## Description
Cardiolipin (CL) is an important component of the inner mitochondrial membrane where it constitutes about 20% of the total lipid composition. It is essential for the optimal function of numerous enzymes that are involved in mitochondrial energy metabolism (Wikipedia). Cardiolipin biosynthesis occurs mainly in the mitochondria, but there also exists an alternative synthesis route for CDP-diacylglycerol that takes place in the endoplasmic reticulum. This second route may supplement this pathway. All membrane-localized enzymes are coloured dark green in the image. First, dihydroxyacetone phosphate (or glycerone phosphate) from glycolysis is used by the cytosolic enzyme glycerol-3-phosphate dehydrogenase [NAD(+)] to synthesize sn-glycerol 3-phosphate. Second, the mitochondrial outer membrane enzyme glycerol-3-phosphate acyltransferase esterifies an acyl-group to the sn-1 position of sn-glycerol 3-phosphate to form 1-acyl-sn-glycerol 3-phosphate (lysophosphatidic acid or LPA). Third, the enzyme 1-acyl-sn-glycerol-3-phosphate acyltransferase converts LPA into phosphatidic acid (PA or 1,2-diacyl-sn-glycerol 3-phosphate) by esterifying an acyl-group to the sn-2 position of the glycerol backbone. PA is then transferred to the inner mitochondrial membrane to continue cardiolipin synthesis. Fourth, magnesium-dependent phosphatidate cytidylyltransferase catalyzes the conversion of PA into CDP-diacylglycerol. Fifth, CDP-diacylglycerol--glycerol-3-phosphate 3-phosphatidyltransferase synthesizes phosphatidylglycerophosphate (PGP). Sixth, phosphatidylglycerophosphatase and protein-tyrosine phosphatase dephosphorylates PGP to form phosphatidylglycerol (PG). Last, cardiolipin synthase catalyzes the synthesis of cardiolipin by transferring a phosphatidyl group from a second CDP-diacylglycerol to PG. It requires a divalent metal cation cofactor.

## References
PMID 15057822, PMID 22673903, PMID 15489334, PMID 15632090